trehalose degradation I (low osmolarity) in an organism or community that the file does not name
Subsystem of GCA_003479805.1 (dienerlab/2026_strain_course), a genome-scale metabolic model of an organism or community that the file does not name. It holds 37 reactions.

- ATP + D-Glucose → H+ + ADP + D-glucose-6-phosphate in the cytosol. ATP:D-glucose 6-phosphotransferase (EC 2.7.1.1, 2.7.1.2), no gene assigned.
- D-Glucose + ITP → H+ + D-glucose-6-phosphate + IDP in the cytosol. ITP:D-glucose 6-phosphotransferase (EC 2.7.1.1, 2.7.1.2), no gene assigned.
- ATP + D-Fructose → H+ + ADP + D-fructose-6-phosphate in the cytosol. ATP:D-fructose 6-phosphotransferase (EC 2.7.1.4), no gene assigned.
- ITP + D-Fructose → H+ + IDP + D-fructose-6-phosphate in the cytosol. ITP:D-fructose 6-phosphotransferase (EC 2.7.1.1, 2.7.1.2), no gene assigned.
- D-Glucose + dATP → H+ + D-glucose-6-phosphate + dADP in the cytosol. dATP:D-glucose 6-phosphotransferase (EC 2.7.1.1, 2.7.1.2), no gene assigned.
- D-Fructose + dATP → H+ + D-fructose-6-phosphate + dADP in the cytosol. dATP:D-fructose 6-phosphotransferase (EC 2.7.1.1, 2.7.1.2), no gene assigned.
- ATP + D-Mannose → H+ + ADP + D-mannose-6-phosphate in the cytosol. ATP:D-mannose 6-phosphotransferase (EC 2.7.1.1, 2.7.1.2), no gene assigned.
- ITP + D-Mannose → H+ + IDP + D-mannose-6-phosphate in the cytosol. ITP:D-mannose 6-phosphotransferase (EC 2.7.1.1, 2.7.1.2), no gene assigned.
- dATP + D-Mannose → H+ + D-mannose-6-phosphate + dADP in the cytosol. dATP:D-mannose 6-phosphotransferase (EC 2.7.1.1, 2.7.1.2), no gene assigned.
- beta-D-Glucose + ATP → H+ + ADP + beta-D-Glucose 6-phosphate in the cytosol. ATP:beta-D-glucose 6-phosphotransferase (EC 2.7.1.1, 2.7.1.2), no gene assigned.
- ATP + GLUM → H+ + ADP + D-Glucosamine phosphate in the cytosol. ATP:D-glucosamine 6-phosphotransferase (EC 2.7.1.1, 2.7.1.2), no gene assigned.
- ITP + GLUM → H+ + IDP + D-Glucosamine phosphate in the cytosol. ITP:D-glucosamine 6-phosphotransferase (EC 2.7.1.1, 2.7.1.2), no gene assigned.
- dATP + GLUM → H+ + D-Glucosamine phosphate + dADP in the cytosol. dATP:D-glucosamine 6-phosphotransferase (EC 2.7.1.1, 2.7.1.2), no gene assigned.
- ATP + D-Hexose → ADP + D-Hexose 6-phosphate in the cytosol. ATP:D-hexose 6-phosphotransferase (EC 2.7.1.1, 2.7.1.2), no gene assigned.
- ITP + D-Hexose → IDP + D-Hexose 6-phosphate in the cytosol. ITP:D-hexose 6-phosphotransferase (EC 2.7.1.1, 2.7.1.2), no gene assigned.
- dATP + D-Hexose → dADP + D-Hexose 6-phosphate in the cytosol. dATP:D-hexose 6-phosphotransferase (EC 2.7.1.1, 2.7.1.2), no gene assigned.
- ATP + Sorbitol → H+ + ADP + Sorbitol 6-phosphate in the cytosol. ATP:D-hexose 6-phosphotransferase (EC 2.7.1.1, 2.7.1.2), no gene assigned.
- ITP + Sorbitol → H+ + IDP + Sorbitol 6-phosphate in the cytosol. ITP:D-hexose 6-phosphotransferase (EC 2.7.1.1, 2.7.1.2), no gene assigned.
- dATP + Sorbitol → H+ + dADP + Sorbitol 6-phosphate in the cytosol. dATP:D-hexose 6-phosphotransferase (EC 2.7.1.1, 2.7.1.2), no gene assigned.
- ITP + ALPHA-D-GLUCOSE → H+ + IDP + 6-O-phosphonato-alpha-D-glucopyranose in the cytosol. ITP:D-glucose 6-phosphotransferase (EC 2.7.1.1, 2.7.1.2), no gene assigned.
- beta-D-Glucose + ITP → H+ + IDP + beta-D-Glucose 6-phosphate in the cytosol. ITP:D-glucose 6-phosphotransferase (EC 2.7.1.1, 2.7.1.2), no gene assigned.
- ATP + D-Fructose → H+ + ADP + 6-O-phosphonato-beta-D-fructofuranose in the cytosol. ATP:D-fructose 6-phosphotransferase (EC 2.7.1.4), no gene assigned.
- ITP + D-Fructose → H+ + IDP + 6-O-phosphonato-beta-D-fructofuranose in the cytosol. ITP:D-fructose 6-phosphotransferase (EC 2.7.1.1, 2.7.1.2), no gene assigned.
- dATP + ALPHA-D-GLUCOSE → H+ + dADP + 6-O-phosphonato-alpha-D-glucopyranose in the cytosol. dATP:D-glucose 6-phosphotransferase (EC 2.7.1.1, 2.7.1.2), no gene assigned.
- beta-D-Glucose + dATP → H+ + dADP + beta-D-Glucose 6-phosphate in the cytosol. dATP:D-glucose 6-phosphotransferase (EC 2.7.1.1, 2.7.1.2), no gene assigned.
- D-Fructose + dATP → H+ + dADP + 6-O-phosphonato-beta-D-fructofuranose in the cytosol. dATP:D-fructose 6-phosphotransferase (EC 2.7.1.1, 2.7.1.2), no gene assigned.
- ATP + ALPHA-D-MANNOSE → H+ + ADP + D-mannose-6-phosphate in the cytosol. ATP:D-mannose 6-phosphotransferase (EC 2.7.1.1, 2.7.1.2), no gene assigned.
- ATP + beta-D-Mannose → H+ + ADP + D-mannose-6-phosphate in the cytosol. ATP:D-mannose 6-phosphotransferase (EC 2.7.1.1, 2.7.1.2), no gene assigned.
- ITP + ALPHA-D-MANNOSE → H+ + IDP + D-mannose-6-phosphate in the cytosol. ITP:D-mannose 6-phosphotransferase (EC 2.7.1.1, 2.7.1.2), no gene assigned.
- ITP + beta-D-Mannose → H+ + IDP + D-mannose-6-phosphate in the cytosol. ITP:D-mannose 6-phosphotransferase (EC 2.7.1.1, 2.7.1.2), no gene assigned.
- dATP + ALPHA-D-MANNOSE → H+ + D-mannose-6-phosphate + dADP in the cytosol. dATP:D-mannose 6-phosphotransferase (EC 2.7.1.1, 2.7.1.2), no gene assigned.
- dATP + beta-D-Mannose → H+ + D-mannose-6-phosphate + dADP in the cytosol. dATP:D-mannose 6-phosphotransferase (EC 2.7.1.1, 2.7.1.2), no gene assigned.
- ATP + ALPHA-D-GLUCOSE → H+ + ADP + 6-O-phosphonato-alpha-D-glucopyranose in the cytosol. ATP:alpha-D-glucose 6-phosphotransferase (EC 2.7.1.1, 2.7.1.2), no gene assigned.
- ATP + beta-D-Glucosamine → H+ + ADP + D-Glucosamine phosphate in the cytosol. ATP:D-glucosamine 6-phosphotransferase (EC 2.7.1.1, 2.7.1.2), no gene assigned.
- ITP + beta-D-Glucosamine → H+ + IDP + D-Glucosamine phosphate in the cytosol. ITP:D-glucosamine 6-phosphotransferase (EC 2.7.1.1, 2.7.1.2), no gene assigned.
- dATP + beta-D-Glucosamine → H+ + D-Glucosamine phosphate + dADP in the cytosol. dATP:D-glucosamine 6-phosphotransferase (EC 2.7.1.1, 2.7.1.2), no gene assigned.
- ATP + FRUCTOSE → H+ + ADP + 6-O-phosphonato-beta-D-fructofuranose in the cytosol. ATP:D-fructose 6-phosphotransferase (EC 2.7.1.4), no gene assigned.